One subsystem of BiGG (Jingyi-Cai/OptME), a genome-scale metabolic model of an organism or community that the file does not name: 49 reactions.
The model file names no subsystems; reactions are grouped by the subsystem or pathway that their identifiers have in BiGG, VMH, KEGG or MetaCyc, so a group may be only a fragment of its pathway.

reaction | equation | compartment | EC | gene rule | PMID
Alpha D glucoside glucohydrase | D Gal alpha 1 6D Glucose + H2O => D-Galactose + D-Glucose | cytosol | 3.2.1.20, 3.2.1.22 | - | -
D-Galactose:NADP+ 1-oxidoreductase | D-Galactose + H+ + NADPH <=> Galactitol + NADP+ | cytosol | 1.1.1.21 | - | -
Epimelibiose galactohydrolase | Epimelibiose + H2O <=> D-Galactose + D-Mannose | cytosol | 3.2.1.22 | - | -
Galactosylglycerol galactohydrolase | Galactosylglycerol + H2O <=> D-Galactose + Glycerol | cytosol | 3.2.1.22 | - | -
STACHGALACT | H2O + Stachyose <=> D-Galactose + Raffinose | cytosol | 3.2.1.22, 3.2.1.26 | - | -
Raffinose galactohydrolase | H2O + Raffinose => D-Galactose + Sucrose | cytosol | 3.2.1, 3.2.1.22 | - | -
1-alpha-D-Galactosyl-myo-inositol:sucrose | 1 alpha D Galactosyl myo inositol + Sucrose => Myo-Inositol + Raffinose | cytosol | 2.4.1.82 | - | -
Inositol 3-alpha-galactosyltransferase | Myo-Inositol + UDPgalactose => 1 alpha D Galactosyl myo inositol + H+ + UDP | cytosol | 2.4.1.123 | - | -
1 alpha D Galactosyl myo inositol galactohydrolase | 1 alpha D Galactosyl myo inositol + H2O => D-Galactose + Myo-Inositol | cytosol | 3.2.1.22 | - | -
Galactose 1 phosphate uridylyltransferase | Alpha-D-Galactose 1-phosphate + H+ + UTP => Diphosphate + UDPgalactose | cytosol | 2.7.7.10, 2.7.7.64 | - | -
Melibiitol galactohydrolase | H2O + Melibiitol => D-Galactose + D-Sorbitol | cytosol | 3.2.1.22 | - | -
Sucrose hydrolyzing enxyme  extracellular | H2O + Sucrose => D-Fructose + D-Glucose | extracellular space | 2.4.1.10, 2.4.1.4, 2.4.1.9 | - | -
6-phospho-beta-galactosidase | H2O + Lactose-6-phosphate => D-Galactose 6-phosphate + D-Glucose | cytosol | - | - | -
Galactose-6-phosphate isomerase | D-Galactose 6-phosphate <=> D-Tagatose 6-phosphate | cytosol | - | - | -
CT6PT | CTP + D-Tagatose 6-phosphate => CDP + H+ + D-Tagatose 1,6-biphosphate | cytosol | - | - | -
UT6PT | D-Tagatose 6-phosphate + UTP => H+ + D-Tagatose 1,6-biphosphate + UDP | cytosol | - | - | -
IT6PT | ITP + D-Tagatose 6-phosphate => H+ + IDP + D-Tagatose 1,6-biphosphate | cytosol | - | - | -
Ketohexokinase (D-tagatose) | ATP + D-Tagatose => ADP + H+ + D-Tagatose-1-phosphate | cytosol | - | - | -
D-Tagatose 1-phosphate D-glyceraldehyde-3-phosphate-lyase | D-Tagatose-1-phosphate <=> Dihydroxyacetone phosphate + D-Glyceraldehyde | cytosol | - | - | -
Fructose-Bisphosphate Aldolase | D-tagatofuranose 6-phosphate(2-) <=> Dihydroxyacetone phosphate + D-Glyceraldehyde | cytosol | - | - | -
B-galactosidase, extracellular | H2O + Lactose => D-Galactose + D-Glucose | extracellular space | 3.2.1.108, 3.2.1.23 | - | -
B-galactosidase,lysosomal | H2O + Lactose => D-Galactose + D-Glucose | compartment l | 3.2.1.108, 3.2.1.23 | - | -
Aldose 1-epimerase (galactose) | Beta D-Galactose => D-Galactose | cytosol | 5.1.3.3 | - | -
Galactosylglycerol galactohydrolase | Galactosylglycerol + H2O => D-Galactose + Glycerol | chloroplast | 3.2.1.22 | - | -
Galactokinase, chloroplast | ATP + D-Galactose => ADP + Alpha-D-Galactose 1-phosphate + H+ | chloroplast | 2.7.1.6 | - | -
Melibiitol galactohydrolase | H2O + Melibiitol => D-Galactose + D-Sorbitol | chloroplast | 3.2.1.22 | - | -
3-O-alpha-D-Galactosyl-1D-myo-inositol galactohydrolase | 1 alpha D Galactosyl myo inositol + H2O => D-Galactose + Myo-Inositol | chloroplast | 3.2.1.22 | - | -
UDP-Glucose-Pyrophosphorylase/Phosphoglucomutase fusion protein | D-Glucose 6-phosphate + H+ + UTP => Diphosphate + UDPglucose | cytosol | - | - | -
Lactose: (Acceptor) 3-Oxidoreductase | Lactose + NAD+ <=> 3-Ketolactose + H+ + NADH | extracellular space | - | - | -
Ketohexokinase | ATP + D-Tagatose => D-tagatofuranose 6-phosphate(2-) + ADP + H+ | cytosol | - | - | -
Galactokinase | ATP + D-Galactose => ADP + Alpha-D-Galactose 1-phosphate + H+ | peroxisome | - | - | -
G6PI_1_2 | D-Glucose 1-phosphate <=> Beta D Glucose 1 phosphate | cytosol | - | - | -
UDPgalactose:D-glucose 4-beta-D-galactosyltransferase, Golgi apparatus | D-Glucose + UDPgalactose => H+ + Lactose + UDP | Golgi apparatus | 2.4.1.22 | - | -
Epimelibiose galactohydrolase | Epimelibiose + H2O => D-Galactose + D-Mannose | chloroplast | 3.2.1.22 | - | -
Galactose oxidase | D-Galactose + H2O + O2 => D-Galactonate + Hydrogen peroxide + H+ | nucleus | 1.1.3.9 | - | -
Lactose galactohydrolase | H2O + Lactose => Alpha-D-glucose + D-Galactose | chloroplast | 3.2.1.108, 3.2.1.23 | - | -
UDPglucose 4-epimerase | UDPglucose <=> UDPgalactose | peroxisome | - | - | -
Galactinol---raffinose galactosyltransferase | 1 alpha D Galactosyl myo inositol + Raffinose => Myo-Inositol + Stachyose | chloroplast | 2.4.1.67 | - | -
Stachyose fructohydrolase | H2O + Stachyose => Beta-D-fructose + Manninotriose | chloroplast | - | - | -
Manninotriose galactohydrolase | H2O + Manninotriose => D-Galactose + Melibiose | chloroplast | 3.2.1.22 | - | -
Melibiose galactohydrolase (glc-A) | H2O + Melibiose => Alpha-D-glucose + D-Galactose | chloroplast | - | - | -
Melibiose galactohydrolase (glc-B) | H2O + Melibiose => D-Galactose + D-Glucose | chloroplast | 3.2.1.22 | - | -
Stachyose galactohydrolase | H2O + Stachyose => D-Galactose + Raffinose | chloroplast | 3.2.1.22, 3.2.1.26 | - | -
Raffinose fructohydrolase | H2O + Raffinose => Beta-D-fructose + Melibiose | chloroplast | - | - | -
Raffinose galactohydrolase | H2O + Raffinose => D-Galactose + Sucrose | chloroplast | 3.2.1, 3.2.1.22 | - | -
Sucrose glucohydrolase (glc-A) | H2O + Sucrose => Alpha-D-glucose + Beta-D-fructose | chloroplast | 3.2.1.20, 3.2.1.26, 3.2.1.48 | - | -
Sucrose glucohydrolase (glc-B) | H2O + Sucrose => Beta-D-fructose + D-Glucose | chloroplast | - | - | -
Beta-glucuronidase (tryptophanyl) | H2O + Tryptophanyl-beta-D-glucuronide => D-Glucuronate + H+ + L-Tryptophan | cytosol | - | - | -
Glucuronosyltransferase (tryptophanyl) | L-Tryptophan + UDP-D-glucuronate <=> Tryptophanyl-beta-D-glucuronide + UDP | cytosol | - | - | -

Subsystem: Galactose metabolism